Vitamin B6 metabolism in Helicobacter cinaedi CCUG 18818 = ATCC BAA-847
Subsystem of 1206745.3 (emmamglass/PATHGENN), a genome-scale metabolic model of Helicobacter cinaedi CCUG 18818 = ATCC BAA-847. It holds 4 reactions and 5 genes.
The model file names no subsystems; reactions are grouped by the subsystem or pathway that their identifiers have in BiGG, VMH, KEGG or MetaCyc, so a group may be only a fragment of its pathway.
The model names genes by KEGG entries, such as chyo:CHH_0674. These are probably homologs, not this organism's own genes.

1. O-Phospho-4-hydroxy-L-threonine phospho-lyase (adding water) (rxn03446_c), EC 4.2.3.1
   4-(Phosphonooxy)-threonine + H2O => 4-Hydroxy-L-threonine + Phosphate  (cytosol)
   Genes: chyo:CHH_0674 or hcb:HCBAA847_0422

2. NAD-dependent threonine 4-phosphate dehydrogenase (rxn03951_c), EC 1.1.1.262
   NAD + 4-(Phosphonooxy)-threonine <=> 2-Amino-3-oxo-4-phosphonooxybutyrate + NADH + H+  (cytosol)
   Genes: rhj:HZY79_12550 or hcp:HCN_1724

3. rxn05116 (rxn05116_c)
   H+ + 2-Amino-3-oxo-4-phosphonooxybutyrate => 3-Amino-2-oxopropyl phosphate + CO2  (cytosol)
   Genes: rhj:HZY79_12550 or hcp:HCN_1724

4. pyridoxine 5'-phosphate synthase (rxn04070_c), EC 2.6.99.2
   1-deoxy-D-xylulose5-phosphate + 3-Amino-2-oxopropyl phosphate => Pyridoxine phosphate + 2 H2O + Phosphate + H+  (cytosol)
   Genes: hcp:HCN_1725

Genes: chyo:CHH_0674, hcb:HCBAA847_0422, rhj:HZY79_12550, hcp:HCN_1724, hcp:HCN_1725